Terpenoid backbone biosynthesis in Lactiplantibacillus plantarum
Subsystem of Lactobacillus plantarum strain UC8491 (Tjmoutinho/Lactobacillus), a genome-scale metabolic model of Lactiplantibacillus plantarum. It holds 9 reactions and 12 genes.
The model file names no subsystems; reactions are grouped by the subsystem or pathway that their identifiers have in BiGG, VMH, KEGG or MetaCyc, so a group may be only a fragment of its pathway.

1. ATP:(R)-mevalonate 5-phosphotransferase (rxn01607_c), EC 2.7.1.36
   ATP + Mevalonic acid ⇌ ADP + H+ + 5-phosphomevalonate  (cytosol)
   Genes: 1590_._262_._peg_._1144 or (1590_._262_._peg_._1743 or 1590_._262_._peg_._2693)

2. ATP:(R)-5-phosphomevalonate phosphotransferase (rxn02322_c), EC 2.7.4.2
   ATP + H+ + 5-phosphomevalonate ⇌ ADP + 5-diphosphomevalonate  (cytosol)
   Genes: 1590_._262_._peg_._1142

3. ATP:(R)-5-diphosphomevalonate carboxy-lyase (adding ATP; isopentenyl-diphosphate-forming) (rxn00829_c), EC 4.1.1.33
   ATP + 5-diphosphomevalonate → ADP + Phosphate + CO2 + Isopentenyldiphosphate  (cytosol)
   Genes: 1590_._262_._peg_._1143

4. trans,trans-Farnesyl-diphosphate:isopentenyl-diphosphate farnesyltranstransferase (rxn01486_c), EC 2.5.1.29
   Isopentenyldiphosphate + Farnesyldiphosphate → PPi + H+ + Geranylgeranyl diphosphate  (cytosol)
   Genes: (1590_._262_._peg_._152 or 1590_._262_._peg_._2555) or 1590_._262_._peg_._2556

5. Isopentenyl-diphosphate delta3-delta2-isomerase (rxn00830_c), EC 5.3.3.2
   Isopentenyldiphosphate ⇌ DMAPP  (cytosol)
   Genes: 1590_._262_._peg_._1141

6. Dimethylallyl-diphosphate:isopentenyl-diphosphate (rxn01213_c), EC 2.5.1.1
   Isopentenyldiphosphate + DMAPP → PPi + H+ + Geranyldiphosphate  (cytosol)
   Genes: 1590_._262_._peg_._1019

7. Geranyl-diphosphate:isopentenyl-diphosphate geranyltrans-transferase (rxn01466_c), EC 2.5.1.10
   Isopentenyldiphosphate + Geranyldiphosphate → PPi + H+ + Farnesyldiphosphate  (cytosol)
   Genes: 1590_._262_._peg_._1019 or 1590_._262_._peg_._1019

8. Undecaprenyl diphosphate synthase (rxn09345_c), EC 2.5.1.31
   8 Isopentenyldiphosphate + Farnesyldiphosphate ⇌ 8 PPi + 8 H+ + Bactoprenyl diphosphate  (cytosol)
   Genes: 1590_._262_._peg_._1419

9. (R)-Mevalonate:NAD+ oxidoreductase (CoA-acetylating) (rxn01500_c), EC 1.1.1.88
   2 NAD + CoA + Mevalonic acid ⇌ 2 NADH + 2 H+ + HMG-CoA  (cytosol)
   Genes: 1590_._262_._peg_._2186